Naphthalene degradation in Rhizobium johnstonii 3841
Subsystem of Rhizobium leguminosarum bv. viciae 3841 (ModelSEED/ProjectNotebooks), a genome-scale metabolic model of Rhizobium johnstonii 3841. It holds 3 reactions and 1 gene.
The model file names no subsystems; reactions are grouped by the subsystem or pathway that their identifiers have in BiGG, VMH, KEGG or MetaCyc, so a group may be only a fragment of its pathway.

- 2 H+ + NADH + O2 + m-Cresotic acid → CO2 + NAD + H2O + 4-Methylcatechol in the cytosol. salicylate,NADH:oxygen oxidoreductase (EC 1.14.13.1), encoded by peg_2288.
- 4-Hydroxymethylsalicylate + 2 H+ + NADH + O2 → CO2 + NAD + 4-Hydroxymethylcatechol + H2O in the cytosol. salicylate,NADH:oxygen oxidoreductase (EC 1.14.13.1), encoded by peg_2288.
- 2 H+ + NADH + O2 + 3-Methylsalicylate → CO2 + NAD + 3-Methylcatechol + H2O in the cytosol. salicylate,NADH:oxygen oxidoreductase (EC 1.14.13.1), encoded by peg_2288.